A KEGG organism pathway
Organism: Dehalococcoides mccartyi CG1 (Prokaryotes > Bacteria > Chloroflexota > Dehalococcoides)
Derived from the reference map by orthology, which does not show that the pathway is active here.

## Reaction sequence 1 (genes listed for only part of it)
Step 1: GTP => Formamidopyrimidine nucleoside triphosphate. GTP + H2O <=> Formamidopyrimidine nucleoside triphosphate (R00428, EC 3.5.4.16). Catalysed by GTP cyclohydrolase IA: X792_05525.
Step 2: Formamidopyrimidine nucleoside triphosphate => 2,5-Diaminopyrimidine nucleoside triphosphate. Formamidopyrimidine nucleoside triphosphate + H2O <=> 2,5-Diaminopyrimidine nucleoside triphosphate + Formate (R05046, EC 3.5.4.16). Catalysed by GTP cyclohydrolase IA: X792_05525.
Step 3: 2,5-Diaminopyrimidine nucleoside triphosphate <=> 2,5-Diamino-6-(5'-triphosphoryl-3',4'-trihydroxy-2'-oxopentyl)-amino-4-oxopyrimidine (R05048, EC 3.5.4.16). Catalysed by GTP cyclohydrolase IA: X792_05525.
Step 4: 2,5-Diamino-6-(5'-triphosphoryl-3',4'-trihydroxy-2'-oxopentyl)-amino-4-oxopyrimidine => 7,8-Dihydroneopterin 3'-triphosphate. 7,8-Dihydroneopterin 3'-triphosphate + H2O <=> 2,5-Diamino-6-(5'-triphosphoryl-3',4'-trihydroxy-2'-oxopentyl)-amino-4-oxopyrimidine (R04639, EC 3.5.4.16). Catalysed by GTP cyclohydrolase IA: X792_05525.
Step 5: 7,8-Dihydroneopterin 3'-triphosphate => 6-Pyruvoyltetrahydropterin. 7,8-Dihydroneopterin 3'-triphosphate <=> 6-Pyruvoyltetrahydropterin + Triphosphate (R04286, EC 4.2.3.12). Catalysed by 6-pyruvoyltetrahydropterin/6-carboxytetrahydropterin synthase: X792_08035.
Step 6: 6-Pyruvoyltetrahydropterin => Tetrahydrobiopterin. Reaction R08208. No gene is listed for this step.

## Further reactions
  6-(Hydroxymethyl)-7,8-dihydropterin => 6-Hydroxymethyl-7,8-dihydropterin diphosphate. ATP + 6-(Hydroxymethyl)-7,8-dihydropterin <=> AMP + 6-Hydroxymethyl-7,8-dihydropterin diphosphate (R03503, EC 2.7.6.3). Catalysed by 2-amino-4-hydroxy-6-hydroxymethyldihydropteridine diphosphokinase: X792_08030.
  6-(Hydroxymethyl)-7,8-dihydropterin => Dihydropteroate. 6-(Hydroxymethyl)-7,8-dihydropterin + 4-Aminobenzoate <=> Dihydropteroate + H2O (R03066, EC 2.5.1.15). Catalysed by dihydropteroate synthase: X792_08025.
  6-Hydroxymethyl-7,8-dihydropterin diphosphate => Dihydropteroate. 6-Hydroxymethyl-7,8-dihydropterin diphosphate + 4-Aminobenzoate <=> Diphosphate + Dihydropteroate (R03067, EC 2.5.1.15). Catalysed by dihydropteroate synthase: X792_08025.
  Dihydropteroate => Dihydrofolate. ATP + Dihydropteroate + L-Glutamate <=> ADP + Orthophosphate + Dihydrofolate (R02237, EC 6.3.2.12, 6.3.2.17). Catalysed by dihydrofolate synthase / folylpolyglutamate synthase: X792_00080.
  GTP => 2,5-Diamino-6-(5-phospho-D-ribosylamino)pyrimidin-4(3H)-one. GTP + 4 H2O <=> Formate + 2,5-Diamino-6-(5-phospho-D-ribosylamino)pyrimidin-4(3H)-one + 2 Orthophosphate (R00425, EC 3.5.4.25). Catalysed by 3,4-dihydroxy 2-butanone 4-phosphate synthase / GTP cyclohydrolase II: X792_05445.
  7,8-Dihydroneopterin 3'-triphosphate => 6-Carboxy-5,6,7,8-tetrahydropterin. 7,8-Dihydroneopterin 3'-triphosphate + H2O <=> 6-Carboxy-5,6,7,8-tetrahydropterin + Acetaldehyde + Triphosphate (R09959, EC 4.1.2.50). Catalysed by 6-pyruvoyltetrahydropterin/6-carboxytetrahydropterin synthase: X792_08035.
  Tetrahydrofolate <=> THF-L-glutamate. ATP + Tetrahydrofolate + L-Glutamate <=> ADP + Orthophosphate + THF-L-glutamate (R00942, EC 6.3.2.17). Catalysed by dihydrofolate synthase / folylpolyglutamate synthase: X792_00080.
  Molybdoenzyme molybdenum cofactor => Guanylyl molybdenum cofactor. Molybdoenzyme molybdenum cofactor + GTP <=> Guanylyl molybdenum cofactor + Diphosphate (R11581, EC 2.7.7.77). Catalysed by molybdenum cofactor guanylyltransferase: X792_00665.
  THF-polyglutamate <=> THF-polyglutamate. ATP + THF-polyglutamate(n) + L-Glutamate <=> ADP + Orthophosphate + THF-polyglutamate(n+1) (R04241, EC 6.3.2.17). Catalysed by dihydrofolate synthase / folylpolyglutamate synthase: X792_00080.

This pathway is Folate biosynthesis - Dehalococcoides mccartyi CG1.
KEGG pathway dmx00790
Class: Metabolism > Metabolism of cofactors and vitamins
